A KEGG organism pathway
Organism: Dactylosporangium vinaceum NRRL B-16293 (Prokaryotes > Bacteria > Actinomycetota > Dactylosporangium)
The steps and any description are KEGG's general ones. This genome's genes are matched to them by orthology.

## Reactions
  (3S,6R)-6-Isopropenyl-3-methyl-2-oxo-oxepanone => (5R)-6-Hydroxy-5-isopropenyl-2-methylhexanoate. (3S,6R)-6-Isopropenyl-3-methyl-2-oxo-oxepanone + H2O <=> (5R)-6-Hydroxy-5-isopropenyl-2-methylhexanoate (R06391, EC 3.1.1.83). Catalysed by epsilon-lactone hydrolase: Dmats_24580.
  (4R,7R)-4-Isopropenyl-7-methyl-2-oxo-oxepanone => (3R)-6-Hydroxy-3-isopropenyl-heptanoate. (4R,7R)-4-Isopropenyl-7-methyl-2-oxo-oxepanone + H2O <=> (3R)-6-Hydroxy-3-isopropenyl-heptanoate (R06390, EC 3.1.1.83). Catalysed by epsilon-lactone hydrolase: Dmats_24580.
  Perillyl aldehyde => Perillic acid. Perillyl aldehyde + H2O + NAD+ <=> Perillic acid + NADH + H+ (R06366, EC 1.2.1.3). Catalysed by aldehyde dehydrogenase (NAD+): Dmats_04350, Dmats_37415.
  (3S,6S)-6-Isopropenyl-3-methyl-2-oxo-oxepanone => (5S)-6-Hydroxy-5-isopropenyl-2-methylhexanoate. (3S,6S)-6-Isopropenyl-3-methyl-2-oxo-oxepanone + H2O <=> (5S)-6-Hydroxy-5-isopropenyl-2-methylhexanoate (R06393, EC 3.1.1.83). Catalysed by epsilon-lactone hydrolase: Dmats_24580.
  (4S,7R)-4-Isopropenyl-7-methyl-2-oxo-oxepanone => (3S)-6-Hydroxy-3-isopropenyl-heptanoate. (4S,7R)-4-Isopropenyl-7-methyl-2-oxo-oxepanone + H2O <=> (3S)-6-Hydroxy-3-isopropenyl-heptanoate (R06392, EC 3.1.1.83). Catalysed by epsilon-lactone hydrolase: Dmats_24580.
  (R)-Limonene => Limonene-1,2-epoxide. (R)-Limonene + NADH + Oxygen + H+ <=> Limonene-1,2-epoxide + NAD+ + H2O (R06398, EC 1.14.13.107). Catalysed by limonene 1,2-monooxygenase: Dmats_12415, Dmats_20355, Dmats_22065.
  (S)-Limonene => (4S)-Limonene-1,2-epoxide. (S)-Limonene + NADH + H+ + Oxygen <=> (4S)-Limonene-1,2-epoxide + NAD+ + H2O (R09385, EC 1.14.13.107). Catalysed by limonene 1,2-monooxygenase: Dmats_12415, Dmats_20355, Dmats_22065.
  (S)-Limonene => (4S)-Limonene-1,2-epoxide. (S)-Limonene + NADPH + Oxygen + H+ <=> (4S)-Limonene-1,2-epoxide + NADP+ + H2O (R09389, EC 1.14.13.107). Catalysed by limonene 1,2-monooxygenase: Dmats_12415, Dmats_20355, Dmats_22065.
  (R)-Limonene => Limonene-1,2-epoxide. (R)-Limonene + NADPH + Oxygen + H+ <=> Limonene-1,2-epoxide + NADP+ + H2O (R09393, EC 1.14.13.107). Catalysed by limonene 1,2-monooxygenase: Dmats_12415, Dmats_20355, Dmats_22065.

The pathway described above: Limonene and pinene degradation - Dactylosporangium vinaceum NRRL B-16293
KEGG pathway dmat00903
Class: Metabolism > Metabolism of terpenoids and polyketides
